# Biosynthesis of cofactors - Staphylococcus chromogenes
KEGG pathway schr01240
Organism: Staphylococcus chromogenes (Prokaryotes > Bacteria > Bacilli > Staphylococcus)
Genes are placed on KEGG's reference pathway by orthology. The organism may not use every step.
Class: Pathway map

Siroheme biosynthesis, glutamyl-tRNA => siroheme (module M00846, complete in this genome):
(1) L-Glutamyl-tRNA(Glu) => (S)-4-Amino-5-oxopentanoate. L-Glutamyl-tRNA(Glu) + NADPH + H+ <=> (S)-4-Amino-5-oxopentanoate + tRNA(Glu) + NADP+ (R04109, EC 1.2.1.70). Catalysed by glutamyl-tRNA reductase: DWB92_05775.
(2) (S)-4-Amino-5-oxopentanoate => 5-Aminolevulinate. 5-Aminolevulinate <=> (S)-4-Amino-5-oxopentanoate (R02272, EC 5.4.3.8). Catalysed by glutamate-1-semialdehyde 2,1-aminomutase: DWB92_04430, hemL (DWB92_05800).
(3) 5-Aminolevulinate => Porphobilinogen. 2 5-Aminolevulinate <=> Porphobilinogen + 2 H2O (R00036, EC 4.2.1.24). Catalysed by porphobilinogen synthase: DWB92_05795.
(4) Porphobilinogen => Hydroxymethylbilane. 4 Porphobilinogen + H2O <=> Hydroxymethylbilane + 4 Ammonia (R00084, EC 2.5.1.61). Catalysed by hydroxymethylbilane synthase: DWB92_05785.
(5) Hydroxymethylbilane => Uroporphyrinogen III. Hydroxymethylbilane <=> Uroporphyrinogen III + H2O (R03165, EC 4.2.1.75). Catalysed by uroporphyrinogen-III synthase: DWB92_05790.
(6) Uroporphyrinogen III => Precorrin 2. 2 S-Adenosyl-L-methionine + Uroporphyrinogen III <=> 2 S-Adenosyl-L-homocysteine + Precorrin 2 (R03194, EC 2.1.1.107). Catalysed by uroporphyrin-III C-methyltransferase: cobA (DWB92_01525).
(7) Precorrin 2 => Sirohydrochlorin. Precorrin 2 + NAD+ <=> Sirohydrochlorin + NADH + H+ (R03947, EC 1.3.1.76). Catalysed by precorrin-2 dehydrogenase: DWB92_02260.
(8) Sirohydrochlorin => Siroheme. Siroheme + 2 H+ <=> Fe2+ + Sirohydrochlorin (R02864, EC 4.99.1.4). Catalysed by sirohydrochlorin ferrochelatase: DWB92_02255.

Coenzyme A biosynthesis, pantothenate => CoA (module M00120, complete in this genome):
(1) Pantothenate => D-4'-Phosphopantothenate. ATP + Pantothenate <=> ADP + D-4'-Phosphopantothenate (R03018, EC 2.7.1.33). Catalysed by type II pantothenate kinase: DWB92_03435.
(2) D-4'-Phosphopantothenate => (R)-4'-Phosphopantothenoyl-L-cysteine. CTP + D-4'-Phosphopantothenate + L-Cysteine <=> CMP + Diphosphate + (R)-4'-Phosphopantothenoyl-L-cysteine (R04231, EC 6.3.2.5). Catalysed by phosphopantothenoylcysteine decarboxylase / phosphopantothenate---cysteine ligase: coaBC (DWB92_07840).
(3) (R)-4'-Phosphopantothenoyl-L-cysteine => Pantetheine 4'-phosphate. (R)-4'-Phosphopantothenoyl-L-cysteine <=> Pantetheine 4'-phosphate + CO2 (R03269, EC 4.1.1.36). Catalysed by phosphopantothenoylcysteine decarboxylase / phosphopantothenate---cysteine ligase: coaBC.
(4) Pantetheine 4'-phosphate => Dephospho-CoA. ATP + Pantetheine 4'-phosphate <=> Diphosphate + Dephospho-CoA (R03035, EC 2.7.7.3). Catalysed by pantetheine-phosphate adenylyltransferase: DWB92_08175.
(5) Dephospho-CoA => CoA. ATP + Dephospho-CoA <=> ADP + CoA (R00130, EC 2.7.1.24). Catalysed by dephospho-CoA kinase: DWB92_05695.

Biotin biosynthesis, pimeloyl-ACP/CoA => biotin (module M00123, complete in this genome):
(1) Pimeloyl-[acyl-carrier protein] => 8-Amino-7-oxononanoate. Pimeloyl-[acyl-carrier protein] + L-Alanine <=> 8-Amino-7-oxononanoate + Acyl-carrier protein + CO2 (R10124, EC 2.3.1.47). Catalysed by 8-amino-7-oxononanoate synthase: DWB92_00915.
(2) New starting compound: Pimeloyl-CoA => 8-Amino-7-oxononanoate. Pimeloyl-CoA + L-Alanine <=> 8-Amino-7-oxononanoate + CoA + CO2 (R03210, EC 2.3.1.47). Catalysed by 8-amino-7-oxononanoate synthase: DWB92_00915.
(3) 8-Amino-7-oxononanoate => 7,8-Diaminononanoate. S-Adenosyl-L-methionine + 8-Amino-7-oxononanoate <=> S-Adenosyl-4-methylthio-2-oxobutanoate + 7,8-Diaminononanoate (R03231, EC 2.6.1.62). Catalysed by adenosylmethionine---8-amino-7-oxononanoate aminotransferase: bioA (DWB92_00910).
(4) 7,8-Diaminononanoate => Dethiobiotin. ATP + 7,8-Diaminononanoate + CO2 <=> ADP + Orthophosphate + Dethiobiotin (R03182, EC 6.3.3.3). Catalysed by dethiobiotin synthetase: bioD (DWB92_00905).
(5) Dethiobiotin => Biotin. Dethiobiotin + Sulfur donor + 2 S-Adenosyl-L-methionine + 2 e- + 2 H+ <=> Biotin + 2 L-Methionine + 2 5'-Deoxyadenosine (R01078, EC 2.8.1.6). Catalysed by biotin synthase: DWB92_11865.

Molybdenum cofactor biosynthesis, GTP => molybdenum cofactor (module M00880, complete in this genome):
(1) GTP => (8S)-3',8-Cyclo-7,8-dihydroguanosine 5'-triphosphate. GTP + S-Adenosyl-L-methionine + Reduced acceptor <=> (8S)-3',8-Cyclo-7,8-dihydroguanosine 5'-triphosphate + 5'-Deoxyadenosine + L-Methionine + Acceptor (R09394, EC 4.1.99.22). Catalysed by GTP 3',8-cyclase: moaA (DWB92_02895).
(2) (8S)-3',8-Cyclo-7,8-dihydroguanosine 5'-triphosphate => Precursor Z. (8S)-3',8-Cyclo-7,8-dihydroguanosine 5'-triphosphate + H2O <=> Precursor Z + Diphosphate (R11372, EC 4.6.1.17). Catalysed by cyclic pyranopterin monophosphate synthase: moaC (DWB92_02865).
(3) Precursor Z => Molybdopterin. Precursor Z + 2 Thiocarboxy-[sulfur-carrier protein] <=> Molybdopterin + 2 Sulfur-carrier protein (R09395, EC 2.8.1.12). Catalysed by molybdopterin synthase catalytic subunit: DWB92_02880.
(4) Molybdopterin => Adenylated molybdopterin. ATP + Molybdopterin <=> Diphosphate + Adenylated molybdopterin (R09726, EC 2.7.7.75). Catalysed by molybdopterin adenylyltransferase: DWB92_02860.
(5) Adenylated molybdopterin => Molybdoenzyme molybdenum cofactor. Adenylated molybdopterin + Molybdate <=> Molybdoenzyme molybdenum cofactor + AMP + H2O (R09735, EC 2.10.1.1). Catalysed by molybdopterin molybdotransferase: DWB92_02870.

Adenine ribonucleotide biosynthesis, IMP => ADP,ATP (module M00049, complete in this genome):
(1) IMP => N6-(1,2-Dicarboxyethyl)-AMP. GTP + IMP + L-Aspartate <=> GDP + Orthophosphate + N6-(1,2-Dicarboxyethyl)-AMP (R01135, EC 6.3.4.4). Catalysed by adenylosuccinate synthase: DWB92_00090.
(2) N6-(1,2-Dicarboxyethyl)-AMP => AMP. N6-(1,2-Dicarboxyethyl)-AMP <=> Fumarate + AMP (R01083, EC 4.3.2.2). Catalysed by adenylosuccinate lyase: DWB92_04200.
(3) AMP => ADP. ATP + AMP <=> 2 ADP (R00127, EC 2.7.4.3). Catalysed by adenylate kinase: DWB92_03075.
(4) ADP => ATP. ATP + NDP <=> ADP + Nucleoside triphosphate (R00331, EC 2.7.4.6). Catalysed by nucleoside-diphosphate kinase: DWB92_06695.

Lipoic acid biosynthesis, animals and bacteria, octanoyl-ACP => dihydrolipoyl-H => dihydrolipoyl-E2 (module M00883, complete in this genome):
(1) Octanoyl-[acp] => [Glycine cleavage system H]-N6-octanoyl-L-lysine. Octanoyl-[acp] + Glycine cleavage system H <=> [Glycine cleavage system H]-N6-octanoyl-L-lysine + Acyl-carrier protein (R12428, EC 2.3.1.181). Catalysed by lipoyl(octanoyl) transferase: DWB92_06425.
(2) [Glycine cleavage system H]-N6-octanoyl-L-lysine => Dihydrolipoylprotein. [Glycine cleavage system H]-N6-octanoyl-L-lysine + [Fe-S] cluster scaffold protein carrying a [4Fe-4S]2+ cluster + 2 S-Adenosyl-L-methionine + 2 Reduced [2Fe-2S] ferredoxin + 8 H+ <=> Dihydrolipoylprotein + [Fe-S] cluster scaffold protein + 2 Hydrogen sulfide + 4 Fe2+ + 2 L-Methionine + 2 5'-Deoxyadenosine + 2 Oxidized [2Fe-2S] ferredoxin (R12424, EC 2.8.1.8). Catalysed by lipoyl synthase: lipA (DWB92_09465).
(3) Dihydrolipoylprotein => Enzyme N6-(dihydrolipoyl)lysine. Dihydrolipoylprotein + Lipoyl-carrier protein E2 <=> Glycine cleavage system H + Enzyme N6-(dihydrolipoyl)lysine (R12432, EC 2.3.1.204). Catalysed by lipoyl-[GcvH]:protein N-lipoyltransferase: DWB92_10865.

Heme biosynthesis, plants and bacteria, glutamate => heme (module M00121, partly present):
(1) L-Glutamate => L-Glutamyl-tRNA(Glu). tRNA(Glu) + L-Glutamate + ATP <=> L-Glutamyl-tRNA(Glu) + Diphosphate + AMP (R05578, EC 6.1.1.24). Catalysed by nondiscriminating glutamyl-tRNA synthetase: DWB92_11145.
(2) L-Glutamyl-tRNA(Glu) => (S)-4-Amino-5-oxopentanoate. Reaction R04109 (DWB92_05775), as in step 1 of module M00846.
(3) (S)-4-Amino-5-oxopentanoate => 5-Aminolevulinate. Reaction R02272 (DWB92_04430, hemL), as in step 2 of module M00846.
(4) 5-Aminolevulinate => Porphobilinogen. Reaction R00036 (DWB92_05795), as in step 3 of module M00846.
(5) Porphobilinogen => Hydroxymethylbilane. Reaction R00084 (DWB92_05785), as in step 4 of module M00846.
(6) Hydroxymethylbilane => Uroporphyrinogen III. Reaction R03165 (DWB92_05790), as in step 5 of module M00846.
(7) Uroporphyrinogen III => Coproporphyrinogen III. Uroporphyrinogen III <=> Coproporphyrinogen III + 4 CO2 (R03197, EC 4.1.1.37). Catalysed by uroporphyrinogen decarboxylase: DWB92_04805.
(8) Coproporphyrinogen III => Protoporphyrinogen IX. Reaction R03220 or R06895. No gene is listed for this step.
(9) Protoporphyrinogen IX => Protoporphyrin. Reaction R03222 or R09489 or R12605. No gene is listed for this step.
(10) Protoporphyrin => Heme. Protoporphyrin + Fe2+ <=> Heme + 2 H+ (R00310, EC 4.98.1.1). Catalysed by protoporphyrin/coproporphyrin ferrochelatase: hemH (DWB92_04810).

Pimeloyl-ACP biosynthesis, BioC-BioH pathway, malonyl-ACP => pimeloyl-ACP (module M00572, partly present):
(1) Malonyl-[acyl-carrier protein] => Malonyl-[acp] methyl ester. Reaction R09543. No gene is listed for this step.
(2) Malonyl-[acp] methyl ester => 3-Ketoglutaryl-[acp] methyl ester. Malonyl-[acp] methyl ester + Malonyl-[acyl-carrier protein] <=> 3-Ketoglutaryl-[acp] methyl ester + CO2 + Acyl-carrier protein (R10115, EC 2.3.1.179). Catalysed by 3-oxoacyl-[acyl-carrier-protein] synthase II: fabF (DWB92_09155).
(3) 3-Ketoglutaryl-[acp] methyl ester => 3-Hydroxyglutaryl-[acp] methyl ester. 3-Ketoglutaryl-[acp] methyl ester + NADPH + H+ <=> 3-Hydroxyglutaryl-[acp] methyl ester + NADP+ (R10116, EC 1.1.1.100). Catalysed by 3-oxoacyl-[acyl-carrier protein] reductase: DWB92_07455, fabG (DWB92_07730).
(4) 3-Hydroxyglutaryl-[acp] methyl ester => Enoylglutaryl-[acp] methyl ester. 3-Hydroxyglutaryl-[acp] methyl ester <=> Enoylglutaryl-[acp] methyl ester + H2O (R10117, EC 4.2.1.59). Catalysed by 3-hydroxyacyl-[acyl-carrier-protein] dehydratase: fabZ (DWB92_03605).
(5) Enoylglutaryl-[acp] methyl ester => Glutaryl-[acp] methyl ester. Enoylglutaryl-[acp] methyl ester + NADPH + H+ <=> Glutaryl-[acp] methyl ester + NADP+ (R10118, EC 1.3.1.10). Catalysed by enoyl-[acyl-carrier protein] reductase I: fabI (DWB92_09050).
(6) Glutaryl-[acp] methyl ester => 3-Ketopimeloyl-[acp] methyl ester. Glutaryl-[acp] methyl ester + Malonyl-[acyl-carrier protein] <=> 3-Ketopimeloyl-[acp] methyl ester + CO2 + Acyl-carrier protein (R10119, EC 2.3.1.179). Catalysed by 3-oxoacyl-[acyl-carrier-protein] synthase II: fabF.
(7) 3-Ketopimeloyl-[acp] methyl ester => 3-Hydroxypimeloyl-[acp] methyl ester. 3-Ketopimeloyl-[acp] methyl ester + NADPH + H+ <=> 3-Hydroxypimeloyl-[acp] methyl ester + NADP+ (R10120, EC 1.1.1.100). Catalysed by 3-oxoacyl-[acyl-carrier protein] reductase: DWB92_07455, fabG.
(8) 3-Hydroxypimeloyl-[acp] methyl ester => Enoylpimeloyl-[acp] methyl ester. 3-Hydroxypimeloyl-[acp] methyl ester <=> Enoylpimeloyl-[acp] methyl ester + H2O (R10121, EC 4.2.1.59). Catalysed by 3-hydroxyacyl-[acyl-carrier-protein] dehydratase: fabZ.
(9) Enoylpimeloyl-[acp] methyl ester => Pimeloyl-[acyl-carrier protein] methyl ester. Enoylpimeloyl-[acp] methyl ester + NADPH + H+ <=> Pimeloyl-[acyl-carrier protein] methyl ester + NADP+ (R10122, EC 1.3.1.10). Catalysed by enoyl-[acyl-carrier protein] reductase I: fabI.
(10) Pimeloyl-[acyl-carrier protein] methyl ester => Pimeloyl-[acyl-carrier protein]. Reaction R09725. No gene is listed for this step.

Heme biosynthesis, bacteria, glutamyl-tRNA => coproporphyrin III => heme (module M00926, partly present):
(1) L-Glutamyl-tRNA(Glu) => (S)-4-Amino-5-oxopentanoate. Reaction R04109 (DWB92_05775), as in step 1 of module M00846.
(2) (S)-4-Amino-5-oxopentanoate => 5-Aminolevulinate. Reaction R02272 (DWB92_04430, hemL), as in step 2 of module M00846.
(3) 5-Aminolevulinate => Porphobilinogen. Reaction R00036 (DWB92_05795), as in step 3 of module M00846.
(4) Porphobilinogen => Hydroxymethylbilane. Reaction R00084 (DWB92_05785), as in step 4 of module M00846.
(5) Hydroxymethylbilane => Uroporphyrinogen III. Reaction R03165 (DWB92_05790), as in step 5 of module M00846.
(6) Uroporphyrinogen III => Coproporphyrinogen III. Reaction R03197 (DWB92_04805), as in step 7 of module M00121.
(7) Coproporphyrinogen III => Coproporphyrin III. Reaction R04178. No gene is listed for this step.
(8) Coproporphyrin III => Fe-coproporphyrin III. Fe-coproporphyrin III + 2 H+ <=> Coproporphyrin III + Fe2+ (R11329, EC 4.99.1.9). Catalysed by protoporphyrin/coproporphyrin ferrochelatase: hemH.
(9) Fe-coproporphyrin III => Heme. Fe-coproporphyrin III + 2 Hydrogen peroxide <=> Heme + 2 CO2 + 4 H2O (R11522, EC 1.3.98.5). Catalysed by hydrogen peroxide-dependent heme synthase: DWB92_10855.

Menaquinone biosynthesis, chorismate (+ polyprenyl-PP) => menaquinol (module M00116, partly present):
(1) Chorismate <=> Isochorismate (R01717, EC 5.4.4.2). Catalysed by menaquinone-specific isochorismate synthase: DWB92_08615.
(2) Isochorismate => 2-Succinyl-5-enolpyruvyl-6-hydroxy-3-cyclohexene-1-carboxylate. Reaction R08165. No gene is listed for this step.
(3) 2-Succinyl-5-enolpyruvyl-6-hydroxy-3-cyclohexene-1-carboxylate => (1R,6R)-6-Hydroxy-2-succinylcyclohexa-2,4-diene-1-carboxylate. 2-Succinyl-5-enolpyruvyl-6-hydroxy-3-cyclohexene-1-carboxylate <=> (1R,6R)-6-Hydroxy-2-succinylcyclohexa-2,4-diene-1-carboxylate + Pyruvate (R08166, EC 4.2.99.20). Catalysed by 2-succinyl-6-hydroxy-2,4-cyclohexadiene-1-carboxylate synthase: menH (DWB92_08605).
(4) (1R,6R)-6-Hydroxy-2-succinylcyclohexa-2,4-diene-1-carboxylate => 2-Succinylbenzoate. 2-Succinylbenzoate + H2O <=> (1R,6R)-6-Hydroxy-2-succinylcyclohexa-2,4-diene-1-carboxylate (R04031, EC 4.2.1.113). Catalysed by o-succinylbenzoate synthase: menC (DWB92_05225).
(5) 2-Succinylbenzoate => 2-Succinylbenzoyl-CoA. ATP + 2-Succinylbenzoate + CoA <=> AMP + Diphosphate + 2-Succinylbenzoyl-CoA (R04030, EC 6.2.1.26). Catalysed by o-succinylbenzoate---CoA ligase: menE (DWB92_05220).
(6) 2-Succinylbenzoyl-CoA => 1,4-Dihydroxy-2-naphthoyl-CoA. 2-Succinylbenzoyl-CoA <=> 1,4-Dihydroxy-2-naphthoyl-CoA + H2O (R07263, EC 4.1.3.36). Catalysed by naphthoate synthase: DWB92_08600.
(7) 1,4-Dihydroxy-2-naphthoyl-CoA => 1,4-Dihydroxy-2-naphthoate. 1,4-Dihydroxy-2-naphthoyl-CoA + H2O <=> 1,4-Dihydroxy-2-naphthoate + CoA (R07262, EC 3.1.2.28). Catalysed by 1,4-dihydroxy-2-naphthoyl-CoA hydrolase: DWB92_09320.
(8) 1,4-Dihydroxy-2-naphthoate + all-trans-Polyprenyl diphosphate => Demethylmenaquinol. Reaction R10757. No gene is listed for this step.
(9) Demethylmenaquinol => Menaquinol. Demethylmenaquinol + S-Adenosyl-L-methionine <=> Menaquinol + S-Adenosyl-L-homocysteine (R09736, EC 2.1.1.163). Catalysed by demethylmenaquinone methyltransferase / 2-methoxy-6-polyprenyl-1,4-benzoquinol methylase: DWB92_06685.

Thiamine biosynthesis, prokaryotes, AIR (+ DXP/glycine) => TMP/TPP (module M00895, partly present):
(1) Sulfur-carrier protein => Adenylyl-[sulfur-carrier protein]. Sulfur-carrier protein + ATP <=> Adenylyl-[sulfur-carrier protein] + Diphosphate (R07459, EC 2.7.7.73). Catalysed by sulfur carrier protein ThiS adenylyltransferase: DWB92_10515.
(2) Adenylyl-[sulfur-carrier protein] => Thiocarboxy-[sulfur-carrier protein]. [Enzyme]-S-sulfanylcysteine + Adenylyl-[sulfur-carrier protein] + Reduced acceptor <=> AMP + Thiocarboxy-[sulfur-carrier protein] + [Enzyme]-cysteine + Acceptor (R07461, EC 2.8.1.4). Catalysed by tRNA uracil 4-sulfurtransferase: DWB92_05575.
(3) New starting compound: Glycine => Iminoglycine. Glycine + Oxygen <=> Iminoglycine + Hydrogen peroxide (R07463, EC 1.4.3.19). Catalysed by glycine oxidase: thiO (DWB92_11825).
(4) 1-Deoxy-D-xylulose 5-phosphate + Iminoglycine + Thiocarboxy-[sulfur-carrier protein] => 2-[(2R,5Z)-2-Carboxy-4-methylthiazol-5(2H)-ylidene]ethyl phosphate. 1-Deoxy-D-xylulose 5-phosphate + Iminoglycine + Thiocarboxy-[sulfur-carrier protein] <=> 2-[(2R,5Z)-2-Carboxy-4-methylthiazol-5(2H)-ylidene]ethyl phosphate + Sulfur-carrier protein + 2 H2O (R10247, EC 2.8.1.10). Catalysed by thiazole synthase: DWB92_10520.
(5) 2-[(2R,5Z)-2-Carboxy-4-methylthiazol-5(2H)-ylidene]ethyl phosphate <=> 2-(2-Carboxy-4-methylthiazol-5-yl)ethyl phosphate (R09977, EC 5.3.99.10). Catalysed by thiazole tautomerase (transcriptional regulator TenI): DWB92_10530.
(6) New starting compound: Aminoimidazole ribotide => 4-Amino-2-methyl-5-(phosphooxymethyl)pyrimidine. Reaction R03472. No gene is listed for this step.
(7) 4-Amino-2-methyl-5-(phosphooxymethyl)pyrimidine => 4-Amino-5-hydroxymethyl-2-methylpyrimidine diphosphate. ATP + 4-Amino-2-methyl-5-(phosphooxymethyl)pyrimidine <=> ADP + 4-Amino-5-hydroxymethyl-2-methylpyrimidine diphosphate (R04509, EC 2.7.4.7). Catalysed by hydroxymethylpyrimidine/phosphomethylpyrimidine kinase: thiD (DWB92_03635).
(8) 4-Amino-5-hydroxymethyl-2-methylpyrimidine diphosphate + 2-(2-Carboxy-4-methylthiazol-5-yl)ethyl phosphate => Thiamin monophosphate. 4-Amino-5-hydroxymethyl-2-methylpyrimidine diphosphate + 2-(2-Carboxy-4-methylthiazol-5-yl)ethyl phosphate <=> Thiamin monophosphate + Diphosphate + CO2 (R10712, EC 2.5.1.3). Catalysed by thiamine-phosphate pyrophosphorylase: DWB92_03645.
(9) Thiamin monophosphate => Thiamin diphosphate. Reaction R00617. No gene is listed for this step.

De novo pyrimidine biosynthesis, glutamine (+ PRPP) => UMP (module M00051, partly present):
(1) L-Glutamine => Carbamoyl phosphate. Reaction R00575. No gene is listed for this step.
(2) Carbamoyl phosphate => N-Carbamoyl-L-aspartate. Carbamoyl phosphate + L-Aspartate <=> Orthophosphate + N-Carbamoyl-L-aspartate (R01397, EC 2.1.3.2). Catalysed by aspartate carbamoyltransferase catalytic subunit: DWB92_07900.
(3) N-Carbamoyl-L-aspartate => (S)-Dihydroorotate. (S)-Dihydroorotate + H2O <=> N-Carbamoyl-L-aspartate (R01993, EC 3.5.2.3). Catalysed by dihydroorotase: DWB92_07895.
(4) (S)-Dihydroorotate => Orotate. (S)-Dihydroorotate + NAD+ <=> Orotate + H+ + NADH (R01869, EC 1.3.1.14). Catalysed by dihydroorotate dehydrogenase electron transfer subunit: DWB92_07880; dihydroorotate dehydrogenase (NAD+) catalytic subunit: DWB92_07875.
(5) Orotate + 5-Phospho-alpha-D-ribose 1-diphosphate => Orotidine 5'-phosphate. Orotidine 5'-phosphate + Diphosphate <=> Orotate + 5-Phospho-alpha-D-ribose 1-diphosphate (R01870, EC 2.4.2.10). Catalysed by orotate phosphoribosyltransferase: DWB92_07865.
(6) Orotidine 5'-phosphate => UMP. Orotidine 5'-phosphate <=> UMP + CO2 (R00965, EC 4.1.1.23). Catalysed by orotidine-5'-phosphate decarboxylase: DWB92_07870.

Pantothenate biosynthesis, valine/L-aspartate => pantothenate (module M00119, partly present):
(1) L-Valine <=> 3-Methyl-2-oxobutanoic acid. Reaction R01214. No gene is listed for this step.
(2) 3-Methyl-2-oxobutanoic acid => 2-Dehydropantoate. 5,10-Methylenetetrahydrofolate + 3-Methyl-2-oxobutanoic acid + H2O <=> Tetrahydrofolate + 2-Dehydropantoate (R01226, EC 2.1.2.11). Catalysed by 3-methyl-2-oxobutanoate hydroxymethyltransferase: panB (DWB92_11660).
(3) 2-Dehydropantoate => (R)-Pantoate. (R)-Pantoate + NADP+ <=> 2-Dehydropantoate + NADPH + H+ (R02472, EC 1.1.1.169). Catalysed by 2-dehydropantoate 2-reductase: DWB92_01230, DWB92_11665.
(4) New starting compound: L-Aspartate => beta-Alanine. L-Aspartate <=> beta-Alanine + CO2 (R00489, EC 4.1.1.11). Catalysed by aspartate 1-decarboxylase: panD (DWB92_11650).
(5) (R)-Pantoate + beta-Alanine => Pantothenate. ATP + (R)-Pantoate + beta-Alanine <=> AMP + Diphosphate + Pantothenate (R02473, EC 6.3.2.1). Catalysed by pantoate--beta-alanine ligase: DWB92_11655.

Pyrimidine ribonucleotide biosynthesis, UMP => UDP/UTP,CDP/CTP (module M00052, partly present):
(1) UMP <=> UDP. ATP + UMP <=> ADP + UDP (R00158, EC 2.7.4.22). Catalysed by uridylate kinase: DWB92_07580.
(2) UDP <=> UTP. ATP + UDP <=> ADP + UTP (R00156, EC 2.7.4.6). Catalysed by nucleoside-diphosphate kinase: DWB92_06695.
(3) UTP => CTP. Reaction R00571 or R00573. No gene is listed for this step.
(4) CTP <=> CDP. ATP + CDP <=> ADP + CTP (R00570, EC 2.7.4.6). Catalysed by nucleoside-diphosphate kinase: DWB92_06695.

C1-unit interconversion, prokaryotes (module M00140, partly present):
(1) Tetrahydrofolate => 5,10-Methylenetetrahydrofolate. Reaction R00945. No gene is listed for this step.
(2) 5,10-Methylenetetrahydrofolate <=> 5,10-Methenyltetrahydrofolate. 5,10-Methylenetetrahydrofolate + NADP+ <=> 5,10-Methenyltetrahydrofolate + NADPH (R01220, EC 1.5.1.5). Catalysed by methylenetetrahydrofolate dehydrogenase (NADP+) / methenyltetrahydrofolate cyclohydrolase: folD (DWB92_08475).
(3) 5,10-Methenyltetrahydrofolate <=> 10-Formyltetrahydrofolate. 5,10-Methenyltetrahydrofolate + H2O <=> 10-Formyltetrahydrofolate + H+ (R01655, EC 3.5.4.9). Catalysed by methylenetetrahydrofolate dehydrogenase (NADP+) / methenyltetrahydrofolate cyclohydrolase: folD.
(4) 10-Formyltetrahydrofolate => Tetrahydrofolate. Tetrahydrofolate + Formate + ATP <=> ADP + Orthophosphate + 10-Formyltetrahydrofolate (R00943, EC 6.3.4.3). Catalysed by formate--tetrahydrofolate ligase: DWB92_05500.

Further reactions:
2,5-Diamino-6-(5-phospho-D-ribosylamino)pyrimidin-4(3H)-one => 5-Amino-6-(5'-phosphoribosylamino)uracil. 2,5-Diamino-6-(5-phospho-D-ribosylamino)pyrimidin-4(3H)-one + H2O <=> 5-Amino-6-(5'-phosphoribosylamino)uracil + Ammonia (R03459, EC 3.5.4.26). Catalysed by diaminohydroxyphosphoribosylaminopyrimidine deaminase / 5-amino-6-(5-phosphoribosylamino)uracil reductase: ribD (DWB92_05315).
5-Amino-6-(5'-phosphoribosylamino)uracil => 5-Amino-6-(5'-phospho-D-ribitylamino)uracil. 5-Amino-6-(5'-phospho-D-ribitylamino)uracil + NADP+ <=> 5-Amino-6-(5'-phosphoribosylamino)uracil + NADPH + H+ (R03458, EC 1.1.1.193). Catalysed by diaminohydroxyphosphoribosylaminopyrimidine deaminase / 5-amino-6-(5-phosphoribosylamino)uracil reductase: ribD.
5-Amino-6-(5'-phospho-D-ribitylamino)uracil => 5-Amino-6-(1-D-ribitylamino)uracil. 5-Amino-6-(5'-phospho-D-ribitylamino)uracil + H2O <=> 5-Amino-6-(1-D-ribitylamino)uracil + Orthophosphate (R07280, EC 3.1.3.104). Catalysed by 5-amino-6-(5-phospho-D-ribitylamino)uracil phosphatase: DWB92_09180.
5-Amino-6-(1-D-ribitylamino)uracil + L-3,4-Dihydroxybutan-2-one 4-phosphate => 6,7-Dimethyl-8-(D-ribityl)lumazine. 5-Amino-6-(1-D-ribitylamino)uracil + L-3,4-Dihydroxybutan-2-one 4-phosphate <=> 6,7-Dimethyl-8-(D-ribityl)lumazine + 2 H2O + Orthophosphate (R04457, EC 2.5.1.78). Catalysed by 6,7-dimethyl-8-ribityllumazine synthase: DWB92_05330.
6,7-Dimethyl-8-(D-ribityl)lumazine => Riboflavin. 2 6,7-Dimethyl-8-(D-ribityl)lumazine <=> Riboflavin + 5-Amino-6-(1-D-ribitylamino)uracil (R00066, EC 2.5.1.9). Catalysed by riboflavin synthase: DWB92_05320.
Riboflavin => FMN. ATP + Riboflavin <=> ADP + FMN (R00549, EC 2.7.1.26). Catalysed by riboflavin kinase / FMN adenylyltransferase: DWB92_07500.
FMN => FAD. ATP + FMN <=> Diphosphate + FAD (R00161, EC 2.7.7.2). Catalysed by riboflavin kinase / FMN adenylyltransferase: DWB92_07500.
2-Methoxy-6-all-trans-polyprenyl-1,4-benzoquinol => 5-Methoxy-2-methyl-3-(all-trans-polyprenyl)benzene-1,4-diol. S-Adenosyl-L-methionine + 2-Methoxy-6-all-trans-polyprenyl-1,4-benzoquinol <=> S-Adenosyl-L-homocysteine + 5-Methoxy-2-methyl-3-(all-trans-polyprenyl)benzene-1,4-diol (R09737, EC 2.1.1.201). Catalysed by demethylmenaquinone methyltransferase / 2-methoxy-6-polyprenyl-1,4-benzoquinol methylase: DWB92_06685.
L-Formylkynurenine => L-Kynurenine. L-Formylkynurenine + H2O <=> Formate + L-Kynurenine (R01959, EC 3.5.1.9). Catalysed by arylformamidase: DWB92_01905.
Nicotinate D-ribonucleotide => Deamino-NAD+. ATP + Nicotinate D-ribonucleotide <=> Diphosphate + Deamino-NAD+ (R03005, EC 2.7.7.18). Catalysed by nicotinate-nucleotide adenylyltransferase: nadD (DWB92_06090).
Deamino-NAD+ => NAD+. ATP + Deamino-NAD+ + Ammonia <=> AMP + Diphosphate + NAD+ (R00189, EC 6.3.1.5). Catalysed by NAD+ synthase: DWB92_04185.
6-(Hydroxymethyl)-7,8-dihydropterin => Dihydropteroate. 6-(Hydroxymethyl)-7,8-dihydropterin + 4-Aminobenzoate <=> Dihydropteroate + H2O (R03066, EC 2.5.1.15). Catalysed by dihydropteroate synthase: folP (DWB92_11315).
6-Hydroxymethyl-7,8-dihydropterin diphosphate => Dihydropteroate. 6-Hydroxymethyl-7,8-dihydropterin diphosphate + 4-Aminobenzoate <=> Diphosphate + Dihydropteroate (R03067, EC 2.5.1.15). Catalysed by dihydropteroate synthase: folP.
Dihydropteroate => Dihydrofolate. ATP + Dihydropteroate + L-Glutamate <=> ADP + Orthophosphate + Dihydrofolate (R02237, EC 6.3.2.12, 6.3.2.17). Catalysed by dihydrofolate synthase / folylpolyglutamate synthase: DWB92_05820.
Dihydrofolate <=> Tetrahydrofolate. Tetrahydrofolate + NAD+ <=> Dihydrofolate + NADH + H+ (R00936, EC 1.5.1.3). Catalysed by dihydrofolate reductase: DWB92_06860.
Dihydrofolate <=> Tetrahydrofolate. Tetrahydrofolate + NADP+ <=> Dihydrofolate + NADPH + H+ (R00939, EC 1.5.1.3). Catalysed by dihydrofolate reductase: DWB92_06860.
D-Glucose 1-phosphate => UDP-glucose. UTP + D-Glucose 1-phosphate <=> Diphosphate + UDP-glucose (R00289, EC 2.7.7.9). Catalysed by UTP--glucose-1-phosphate uridylyltransferase: galU (DWB92_02360).
Thiamin monophosphate => Thiamine. Thiamin monophosphate + H2O <=> Thiamine + Orthophosphate (R02135, EC 3.1.3.1). Catalysed by alkaline phosphatase: DWB92_01370, DWB92_01375.
Thiamine => Thiamin diphosphate. ATP + Thiamine <=> AMP + Thiamin diphosphate (R00619, EC 2.7.6.2). Catalysed by thiamine pyrophosphokinase: DWB92_07785.
Pimelate => Pimeloyl-CoA. ATP + Pimelate + CoA <=> AMP + Diphosphate + Pimeloyl-CoA (R03209, EC 6.2.1.14). Catalysed by 6-carboxyhexanoate--CoA ligase: DWB92_00920.
3-Aminopropanal => beta-Alanine. 3-Aminopropanal + NAD+ + H2O <=> beta-Alanine + NADH + H+ (R00904, EC 1.2.1.3). Catalysed by aldehyde dehydrogenase (NAD+): DWB92_03485.
8-Amino-7-(carboxyamino)nonanoate => Dethiobiotin. 8-Amino-7-(carboxyamino)nonanoate + ATP <=> Dethiobiotin + ADP + Orthophosphate (R12934, EC 6.3.3.3). Catalysed by dethiobiotin synthetase: bioD.
[Lipoyl-carrier protein E2]-N6-octanoyl-L-lysine => Enzyme N6-(dihydrolipoyl)lysine. [Lipoyl-carrier protein E2]-N6-octanoyl-L-lysine + [Fe-S] cluster scaffold protein carrying a [4Fe-4S]2+ cluster + 2 S-Adenosyl-L-methionine + 2 Reduced [2Fe-2S] ferredoxin + 8 H+ <=> Enzyme N6-(dihydrolipoyl)lysine + [Fe-S] cluster scaffold protein + 2 Hydrogen sulfide + 4 Fe2+ + 2 L-Methionine + 2 5'-Deoxyadenosine + 2 Oxidized [2Fe-2S] ferredoxin (R12423, EC 2.8.1.8). Catalysed by lipoyl synthase: lipA.
D-Ribose 5-phosphate + D-Glyceraldehyde 3-phosphate + L-Glutamine => Pyridoxal phosphate. D-Ribose 5-phosphate + D-Glyceraldehyde 3-phosphate + L-Glutamine <=> Pyridoxal phosphate + L-Glutamate + 3 H2O + Orthophosphate (R10089, EC 4.3.3.6). Catalysed by pyridoxal 5'-phosphate synthase pdxS subunit: DWB92_11200; pyridoxal 5'-phosphate synthase pdxT subunit: pdxT (DWB92_11195).
7,8-Dihydroneopterin 3'-triphosphate => 7,8-Dihydroneopterin. 7,8-Dihydroneopterin 3'-triphosphate + 3 H2O <=> 7,8-Dihydroneopterin + 3 Orthophosphate (R04620, EC 3.1.3.1). Catalysed by alkaline phosphatase: DWB92_01370, DWB92_01375.
Chorismate => 4-Amino-4-deoxychorismate. Chorismate + L-Glutamine <=> 4-Amino-4-deoxychorismate + L-Glutamate (R01716, EC 2.6.1.85). Catalysed by para-aminobenzoate synthetase component II: DWB92_10315; para-aminobenzoate synthetase component I: DWB92_10310.
4-Amino-4-deoxychorismate => 4-Aminobenzoate. 4-Amino-4-deoxychorismate <=> 4-Aminobenzoate + Pyruvate (R05553, EC 4.1.3.38). Catalysed by 4-amino-4-deoxychorismate lyase: DWB92_10305.
7,8-Dihydroneopterin 3'-triphosphate => 6-Pyruvoyltetrahydropterin. 7,8-Dihydroneopterin 3'-triphosphate <=> 6-Pyruvoyltetrahydropterin + Triphosphate (R04286, EC 4.2.3.12). Catalysed by 6-pyruvoyltetrahydropterin/6-carboxytetrahydropterin synthase: DWB92_02080, queD (DWB92_10325).
4-Methyl-5-(2-phosphooxyethyl)thiazole + 4-Amino-5-hydroxymethyl-2-methylpyrimidine diphosphate => Thiamin monophosphate. 4-Amino-5-hydroxymethyl-2-methylpyrimidine diphosphate + 4-Methyl-5-(2-phosphooxyethyl)thiazole <=> Diphosphate + Thiamin monophosphate (R03223, EC 2.5.1.3). Catalysed by thiamine-phosphate pyrophosphorylase: DWB92_03645.
NAD+ => NADP+. ATP + NAD+ <=> ADP + NADP+ (R00104, EC 2.7.1.23). Catalysed by NAD+ kinase: DWB92_09070.
Dihydrofolate <=> Folate. Dihydrofolate + NAD+ <=> Folate + NADH + H+ (R02235, EC 1.5.1.3). Catalysed by dihydrofolate reductase: DWB92_06860.
Folate => Tetrahydrofolate. Tetrahydrofolate + 2 NAD+ <=> Folate + 2 NADH + 2 H+ (R00937, EC 1.5.1.3). Catalysed by dihydrofolate reductase: DWB92_06860.
Tetrahydrofolate <=> THF-L-glutamate. ATP + Tetrahydrofolate + L-Glutamate <=> ADP + Orthophosphate + THF-L-glutamate (R00942, EC 6.3.2.17). Catalysed by dihydrofolate synthase / folylpolyglutamate synthase: DWB92_05820.
Folate => Tetrahydrofolate. Tetrahydrofolate + 2 NADP+ <=> Folate + 2 NADPH + 2 H+ (R00940, EC 1.5.1.3). Catalysed by dihydrofolate reductase: DWB92_06860.
Dihydrofolate <=> Folate. Dihydrofolate + NADP+ <=> Folate + NADPH + H+ (R02236, EC 1.5.1.3). Catalysed by dihydrofolate reductase: DWB92_06860.
Thiamine => 5-(2-Hydroxyethyl)-4-methylthiazole + 4-Amino-5-hydroxymethyl-2-methylpyrimidine. Thiamine + H2O <=> 4-Amino-5-hydroxymethyl-2-methylpyrimidine + 5-(2-Hydroxyethyl)-4-methylthiazole + H+ (R02133, EC 3.5.99.2). Catalysed by thiaminase (transcriptional activator TenA): tenA (DWB92_03630).
4-Amino-5-hydroxymethyl-2-methylpyrimidine => 4-Amino-2-methyl-5-(phosphooxymethyl)pyrimidine. ATP + 4-Amino-5-hydroxymethyl-2-methylpyrimidine <=> ADP + 4-Amino-2-methyl-5-(phosphooxymethyl)pyrimidine (R03471, EC 2.7.1.49). Catalysed by hydroxymethylpyrimidine/phosphomethylpyrimidine kinase: thiD.
5-(2-Hydroxyethyl)-4-methylthiazole => 4-Methyl-5-(2-phosphooxyethyl)thiazole. ATP + 5-(2-Hydroxyethyl)-4-methylthiazole <=> ADP + 4-Methyl-5-(2-phosphooxyethyl)thiazole (R04448, EC 2.7.1.50). Catalysed by hydroxyethylthiazole kinase: DWB92_03640.
Enzyme N6-(dihydrolipoyl)lysine <=> Enzyme N6-(lipoyl)lysine. Enzyme N6-(dihydrolipoyl)lysine + NAD+ <=> Enzyme N6-(lipoyl)lysine + NADH + H+ (R07618, EC 1.8.1.4). Catalysed by dihydrolipoyl dehydrogenase: lpdA (DWB92_06510), lpdA (DWB92_08315).
Pyridoxal <=> Pyridoxal phosphate. ATP + Pyridoxal <=> ADP + Pyridoxal phosphate (R00174, EC 2.7.1.35). Catalysed by pyridoxine kinase: thiD (DWB92_10910).
L-Methionine => S-Adenosyl-L-methionine. Orthophosphate + Diphosphate + S-Adenosyl-L-methionine <=> ATP + L-Methionine + H2O (R00177, EC 2.5.1.6). Catalysed by S-adenosylmethionine synthetase: DWB92_05250.
Pyridoxine <=> Pyridoxine phosphate. ATP + Pyridoxine <=> ADP + Pyridoxine phosphate (R01909, EC 2.7.1.35). Catalysed by pyridoxine kinase: thiD.
L-Cysteine => [Enzyme]-S-sulfanylcysteine. [Enzyme]-cysteine + L-Cysteine <=> [Enzyme]-S-sulfanylcysteine + L-Alanine (R07460, EC 2.8.1.7). Catalysed by cysteine desulfurase: DWB92_05570, DWB92_05970.
Octanoic acid => [Lipoyl-carrier protein E2]-N6-octanoyl-L-lysine. ATP + Octanoic acid + Lipoyl-carrier protein E2 <=> [Lipoyl-carrier protein E2]-N6-octanoyl-L-lysine + AMP + Diphosphate (R12429, EC 6.3.1.20). Catalysed by lipoate---protein ligase: DWB92_08970.
7,8-Dihydrobiopterin => Tetrahydrobiopterin. Tetrahydrobiopterin + NADP+ <=> 7,8-Dihydrobiopterin + NADPH + H+ (R11765, EC 1.5.1.3). Catalysed by dihydrofolate reductase: DWB92_06860.
THF-polyglutamate <=> THF-polyglutamate. ATP + THF-polyglutamate(n) + L-Glutamate <=> ADP + Orthophosphate + THF-polyglutamate(n+1) (R04241, EC 6.3.2.17). Catalysed by dihydrofolate synthase / folylpolyglutamate synthase: DWB92_05820.

Other genes on the map:
folK (DWB92_11305): 2-amino-4-hydroxy-6-hydroxymethyldihydropteridine diphosphokinase [K00950; EC 2.7.6.3]

Modules complete in this genome:
Adenine ribonucleotide biosynthesis, IMP => ADP,ATP (M00049)
Coenzyme A biosynthesis, pantothenate => CoA (M00120)
Biotin biosynthesis, pimeloyl-ACP/CoA => biotin (M00123)
Biotin biosynthesis, BioW pathway, pimelate => pimeloyl-CoA => biotin (M00577)
Siroheme biosynthesis, glutamyl-tRNA => siroheme (M00846)
Lipoic acid biosynthesis, animals and bacteria, octanoyl-ACP => dihydrolipoyl-H => dihydrolipoyl-E2 (M00883)
Molybdenum cofactor biosynthesis, GTP => molybdenum cofactor (M00880)
Pyridoxal phosphate biosynthesis, R5P + glyceraldehyde-3P + glutamine => pyridoxal-P (M00916)
